One subsystem of newOryzae (nachonase/corOryzae), a genome-scale metabolic model of an organism or community that the file does not name: 16 reactions and 46 genes.

- h2o + sucrose -> alpha-d-glucose + d-fructose in the extracellular. sucrose alpha-glucohydrolase (EC 3.2.1.26), encoded by OAory_01017740. Included by getModelFromHomology
- alpha,alpha-trehalose + h2o -> 2 d-glucose in the extracellular. alpha,alpha-trehalose glucohydrolase (EC 3.2.1.28), encoded by OAory_01071630. Included by getModelFromHomology
- h2o + maltose -> 2 alpha-d-glucose in the extracellular. maltose glucohydrolase (EC 3.2.1.20), encoded by OAory_01004730 or OAory_01056420 or OAory_01103380. Included by getModelFromHomology
- udp-glucose -> 1,3-beta-d-glucan + udp in the cytosol. UDP-glucose:1,3-beta-D-glucan 3-beta-D-glucosyltransferase (EC 2.4.1.34), encoded by OAory_01033790 or OAory_01039060 or (OAory_01052110 and OAory_01048110) or OAory_01054030. Included by getModelFromHomology
- cellobiose + h2o -> 2 beta-d-glucose in the cytosol. beta-glucosidase (EC 3.2.1.21), encoded by OAory_01016370 or OAory_01021280 or OAory_01038420 or OAory_01045090 or OAory_01049110 or OAory_01050680 or OAory_01053930 or OAory_01062360 or OAory_01066780 or OAory_01074110 or OAory_01086920 or OAory_01103780 or OAory_01110140 or OAory_01111660. Included by getModelFromHomology
- cellobiose + h2o -> 2 beta-d-glucose in the extracellular. beta-glucosidase (EC 3.2.1.21), encoded by OAory_01021280 or OAory_01045090 or OAory_01049110 or OAory_01050680 or OAory_01053930 or OAory_01074110 or OAory_01103780 or OAory_01110140 or OAory_01111660. Included by getModelFromHomology
- glycogenin + udp-glucose -> alpha-d-glucosylglycogenin + udp in the cytosol. glycogen synthase (EC 2.4.1.11, 2.4.1.186), encoded by OAory_01050440 or (OAory_01083550 and OAory_01050440). Included by getModelFromHomology
- h2o + starch -> alpha-d-glucose in the cytosol. 1,4-alpha-D-glucan glucanohydrolase (EC 3.2.1.1), encoded by OAory_01003910 or OAory_01043740 or OAory_01054050 or OAory_01063780. Included by getModelFromHomology
- glycogen + h2o -> alpha-d-glucose in the cytosol. alpha-amylase (EC 3.2.1.1), encoded by OAory_01003910 or OAory_01043740 or OAory_01054050 or OAory_01063780. Included by getModelFromHomology
- alpha-d-glucose 6-phosphate + udp-glucose -> alpha,alpha'-trehalose 6-phosphate + udp in the cytosol. UDP-glucose:D-glucose-6-phosphate 1-alpha-D-glucosyltransferase (EC 2.4.1.15), encoded by OAory_01001160 or OAory_01001170 or OAory_01031400 or (OAory_01031400 and OAory_01001170) or (OAory_01031400 and OAory_01063050) or OAory_01063050 or OAory_01085150 or (OAory_01085150 and OAory_01001170) or (OAory_01085150 and OAory_01031410) or OAory_01101720 or (OAory_01101720 and OAory_01001160). Included by getModelFromHomology
- alpha,alpha'-trehalose 6-phosphate + h2o -> alpha,alpha-trehalose + phosphate in the cytosol. trehalose-6-phosphate phosphohydrolase (EC 3.1.3.12), encoded by OAory_01001170 or OAory_01063050 or OAory_01085150 or OAory_01101720. Included by getModelFromHomology
- alpha,alpha-trehalose + h2o -> 2 d-glucose in the cytosol. alpha,alpha-trehalose glucohydrolase (EC 3.2.1.28), encoded by OAory_01051820. Included by getModelFromHomology
- h2o + maltose -> 2 alpha-d-glucose in the cytosol. maltose glucohydrolase (EC 3.2.1.20), encoded by OAory_01004730 or OAory_01024990 or OAory_01037880 or OAory_01045110 or OAory_01046920 or OAory_01100600 or OAory_01103380 or OAory_01111550. Included by getModelFromHomology
- maltotetraose + phosphate -> alpha-d-glucose 1-phosphate + maltotriose in the cytosol. glycogen phosphorylase (EC 2.4.1.1), encoded by OAory_01077870. Included by getModelFromHomology
- h2o + maltotriose -> alpha-d-glucose + maltose in the cytosol. maltose glucohydrolase (EC 3.2.1.20), encoded by OAory_01004730 or OAory_01024990 or OAory_01037880 or OAory_01045110 or OAory_01046920 or OAory_01056420 or OAory_01100600 or OAory_01103380 or OAory_01111550. Included by getModelFromHomology
- maltose + maltotriose -> beta-d-glucose + maltotetraose in the cytosol. amylo-1,6-glucosidase (EC 2.4.1.25), encoded by OAory_01006410. Included by getModelFromHomology

Subsystem: Starch and sucrose metabolism